One subsystem of Shewanella_sp__S8_bc8__testmultiplegenomes_RAST_fbamodel_SEED_model (TheMEMOLab/SalmonMicrobialGenomeAtlas_SMGA), a genome-scale metabolic model of Shewanella sp. S8: 8 reactions and 7 genes.
The model file names no subsystems; reactions are grouped by the subsystem or pathway that their identifiers have in BiGG, VMH, KEGG or MetaCyc, so a group may be only a fragment of its pathway.

reaction | equation | compartment | EC | gene rule | PMID
1-Deoxy-D-xylulose-5-phosphate isomeroreductase | NADP + 2-C-methyl-D-erythritol4-phosphate <=> NADPH + H+ + 1-deoxy-D-xylulose5-phosphate | cytosol_0 | 1.1.1.267 | Shewanella_sp._S8_bc8__testmultiplegenomes.RAST.CDS.3870 | -
1-hydroxy-2-methyl-2-(E)-butenyl 4-diphosphate reductase (dmpp) | NADH + H+ + 1-Hydroxy-2-methyl-2-butenyl 4-diphosphate => H2O + NAD + DMAPP | cytosol_0 | 1.17.1.2 | Shewanella_sp._S8_bc8__testmultiplegenomes.RAST.CDS.4203 | -
CTP: 2-C-Methyl-D-erythritol 4-phosphate cytidylyltransferase | CTP + 2-C-methyl-D-erythritol4-phosphate => PPi + 4--cytidine5-diphospho-2-C-methyl-D-erythritol | cytosol_0 | 2.7.7.60 | Shewanella_sp._S8_bc8__testmultiplegenomes.RAST.CDS.2162 | -
ATP 4 Cytidine 5 diphospho 2 C methyl D erythritol 2 phosphotransferase | ATP + 4--cytidine5-diphospho-2-C-methyl-D-erythritol => ADP + H+ + 2-phospho-4--cytidine5-diphospho-2-C-methyl-D-erythritol | cytosol_0 | 2.7.1.148 | Shewanella_sp._S8_bc8__testmultiplegenomes.RAST.CDS.1703 | -
2 Phospho 4 cytidine 5 diphospho 2 C methyl D erythritol CMP lyase cyclizing | 2-phospho-4--cytidine5-diphospho-2-C-methyl-D-erythritol <=> CMP + 2-C-methyl-D-erythritol2-4-cyclodiphosphate | cytosol_0 | 4.6.1.12 | Shewanella_sp._S8_bc8__testmultiplegenomes.RAST.CDS.2163 | -
isopentenyl-diphosphate:NAD(P)+ oxidoreductase | NADPH + H+ + 1-Hydroxy-2-methyl-2-butenyl 4-diphosphate => H2O + NADP + Isopentenyldiphosphate | cytosol_0 | 1.17.1.2 | Shewanella_sp._S8_bc8__testmultiplegenomes.RAST.CDS.4203 | -
Geranyl-diphosphate:isopentenyl-diphosphate geranyltrans-transferase | Isopentenyldiphosphate + Geranyldiphosphate => PPi + H+ + Farnesyldiphosphate | cytosol_0 | 2.5.1.10 | Shewanella_sp._S8_bc8__testmultiplegenomes.RAST.CDS.3983 | -
2E 6E farnesyl diphosphate isopentenyl diphosphate farnesyltranstransferase adding 5 isopentenyl units | 5 Isopentenyldiphosphate + Farnesyldiphosphate => 5 PPi + 5 H+ + Farnesylfarnesylgeraniol | cytosol_0 | 2.5.1.90 | Shewanella_sp._S8_bc8__testmultiplegenomes.RAST.CDS.4297 | -

Subsystem: Terpenoid backbone biosynthesis